One subsystem of E3R11_ (sirno/niche_expansion_data), a genome-scale metabolic model of an organism or community that the file does not name: 5 reactions and 2 genes.
The model file names no subsystems; reactions are grouped by the subsystem or pathway that their identifiers have in BiGG, VMH, KEGG or MetaCyc, so a group may be only a fragment of its pathway.

reaction | equation | compartment | EC | gene rule | PMID
Gamma glutamyltransferase | Reduced glutathione + H2O <=> Cys-Gly + L-Glutamate | extracellular space | 3.4.19, 3.4.19.13 | SEED_fig_6666666_304737_peg_2133 | -
L methionine R oxide reductase  trdrd | Reduced thioredoxin + L methionine R oxide => H2O + L-Methionine + Oxidized thioredoxin | cytosol | - | SEED_fig_6666666_304737_peg_4141 | -
L methionine R oxide  H2O2 | Hydrogen peroxide + L-Methionine => H2O + L methionine R oxide | cytosol | - | SEED_fig_6666666_304737_peg_4141 | -
L methionine S oxide reductase  H2O2 | Hydrogen peroxide + L-Methionine => H2O + L Methionine S oxide | cytosol | - | SEED_fig_6666666_304737_peg_4141 | -
L methionine S oxide reductase  trdrd | Reduced thioredoxin + L Methionine S oxide => H2O + L-Methionine + Oxidized thioredoxin | cytosol | 1.8.4.13, 1.8.4.14 | SEED_fig_6666666_304737_peg_4141 | -

Genes: SEED_fig_6666666_304737_peg_2133, SEED_fig_6666666_304737_peg_4141

Subsystem: Amino acids and related molecules